Unassigned in Acinetobacter baumannii UMB003
Subsystem of AGORA2 Acinetobacter baumannii UMB003, a genome-scale metabolic model of Acinetobacter baumannii UMB003, version 2.01. It holds 5 reactions and 4 genes.

1. Propanoate:CoA ligase (AMP-forming) irreversible (r0318i)
   ATP + H+ + Propionate → Propinol adenylate + Diphosphate  (cytosol)
   Genes: Acinetobacter_baumannii_UMB003__.RAST.CDS.3562

2. Propinol Adenylate:Coa Ligase (AMP-Forming) Ec:6.2.1.17 Ec:6.2.1.1 (r0220)
   Propinol adenylate + CoA ⇌ AMP + H+ + Propanoyl-CoA  (cytosol)
   Genes: Acinetobacter_baumannii_UMB003__.RAST.CDS.3562

3. ATP:(R)-Glycerate 3-Phosphotransferase Ec:2.7.1.31 (r0339)
   ATP + D-glycerate → 3-Phospho-D-glycerate + ADP + H+  (cytosol)
   Genes: Acinetobacter_baumannii_UMB003__.RAST.CDS.2474

4. Isocitrate:NADP+ Oxidoreductase (Decarboxylating) Ec:1.1.1.42 (r0422)
   Isocitrate + NADP+ ⇌ oxalatosuccinate(3-) + H+ + NADPH  (cytosol)
   Genes: Acinetobacter_baumannii_UMB003__.RAST.CDS.3022 or Acinetobacter_baumannii_UMB003__.RAST.CDS.3020

5. Oxalosuccinate:NADP+ Oxidoreductase (Decarboxylating) Ec:1.1.1.42 (r0082)
   oxalatosuccinate(3-) + H+ → 2-Oxoglutarate + CO2  (cytosol)
   Genes: Acinetobacter_baumannii_UMB003__.RAST.CDS.3022 or Acinetobacter_baumannii_UMB003__.RAST.CDS.3020